ROS detoxification in Escherichia coli MP021017 9
Subsystem of AGORA2 Escherichia coli MP021017 9, a genome-scale metabolic model of Escherichia coli MP021017 9, version 2.01. It holds 3 reactions and 9 genes.

1. Superoxide Dismutase (SPODM), EC 1.15.1.1
   2 H+ + 2 superoxide => Hydrogen peroxide + O2  (cytosol)
   Genes: ECMP0210179_RS21965 or (WP_000007283.1 or ECMP0210179_RS08975) or ECMP0210179_RS08925 or WP_001411952.1 or WP_001296937.1

2. hydrogen peroxide reductase (thioredoxin) (THIORDXi), EC 1.11.1.7
   Hydrogen peroxide + Reduced thioredoxin => 2 H2O + Oxidized thioredoxin  (cytosol)
   Genes: ECMP0210179_RS21300

3. Hydrogen-Peroxide:Hydrogen-Peroxide Oxidoreductase Ec:1.11.1.6 (r0010)
   2 Hydrogen peroxide => 2 H2O + O2  (cytosol)
   Genes: (ECMP0210179_RS22190 or ECMP0210179_RS09620) or (ECMP0210179_RS09620 or ECMP0210179_RS22190)